# Streptomycin biosynthesis - Microbulbifer sp. SH-1
KEGG pathway micl00521
Organism: Microbulbifer sp. SH-1 (Prokaryotes > Bacteria > other Gammaproteobacteria > Microbulbifer)
The steps and any description are KEGG's general ones. This genome's genes are matched to them by orthology.
Only part of this genome's gene assignments is listed here.
Class: Metabolism > Biosynthesis of other secondary metabolites

[dTDP-L-Rha biosynthesis, Glc-1P => dTDP-L-Rha (module M00793, complete in this genome)]
1) D-Glucose 1-phosphate => dTDP-glucose. dTTP + D-Glucose 1-phosphate <=> Diphosphate + dTDP-glucose (R02328, EC 2.7.7.24). Catalysed by glucose-1-phosphate thymidylyltransferase: rfbA (GNX18_08955).
2) dTDP-glucose => dTDP-4-oxo-6-deoxy-D-glucose. dTDP-glucose <=> dTDP-4-oxo-6-deoxy-D-glucose + H2O (R06513, EC 4.2.1.46). Catalysed by dTDP-glucose 4,6-dehydratase: rfbB (GNX18_08940).
3) dTDP-4-oxo-6-deoxy-D-glucose <=> dTDP-4-dehydro-beta-L-rhamnose (R06514, EC 5.1.3.13). Catalysed by dTDP-4-dehydrorhamnose 3,5-epimerase: rfbC (GNX18_08950).
4) dTDP-4-dehydro-beta-L-rhamnose => dTDP-L-rhamnose. Reaction R02777.

[Further reactions]
1D-myo-Inositol 3-phosphate => myo-Inositol. 1D-myo-Inositol 3-phosphate + H2O <=> myo-Inositol + Orthophosphate (R01187, EC 3.1.3.25). Catalysed by myo-inositol-1(or 4)-monophosphatase: GNX18_00495.
D-Glucose => D-Glucose 6-phosphate. ATP + D-Glucose <=> ADP + D-Glucose 6-phosphate (R00299, EC 2.7.1.2). Catalysed by glucokinase: glk (GNX18_11035).

[Modules complete in this genome]
dTDP-L-Rha biosynthesis, Glc-1P => dTDP-L-Rha (M00793)
